Pathway: Pentose and glucuronate interconversions - Francisella sp. LA112445
KEGG pathway frl00040
Organism: Francisella sp. LA112445 (Prokaryotes > Bacteria > other Gammaproteobacteria > Francisella)
Genes are placed on KEGG's reference pathway by orthology. The organism may not use every step.
Class: Metabolism > Carbohydrate metabolism

Glucuronate degradation, glucuronate => pyruvate + glyceraldehyde-3P (module M00061, complete in this genome)
1) D-Glucuronate <=> D-Fructuronate (R01482, EC 5.3.1.12). Catalysed by glucuronate isomerase: uxaC (FIP56_05760).
2) D-Fructuronate <=> D-Mannonate. D-Mannonate + NAD+ <=> D-Fructuronate + NADH + H+ (R02454, EC 1.1.1.57). Catalysed by fructuronate reductase: FIP56_05740.
3) D-Mannonate <=> 2-Dehydro-3-deoxy-D-gluconate. D-Mannonate <=> 2-Dehydro-3-deoxy-D-gluconate + H2O (R05606, EC 4.2.1.8). Catalysed by mannonate dehydratase: uxuA (FIP56_05745).
4) 2-Dehydro-3-deoxy-D-gluconate <=> 2-Dehydro-3-deoxy-6-phospho-D-gluconate. ATP + 2-Dehydro-3-deoxy-D-gluconate <=> ADP + 2-Dehydro-3-deoxy-6-phospho-D-gluconate (R01541, EC 2.7.1.45). Catalysed by 2-dehydro-3-deoxygluconokinase: FIP56_05750.
5) 2-Dehydro-3-deoxy-6-phospho-D-gluconate <=> Pyruvate + D-Glyceraldehyde 3-phosphate. 2-Dehydro-3-deoxy-6-phospho-D-gluconate <=> D-Glyceraldehyde 3-phosphate + Pyruvate (R05605, EC 4.1.2.14). Catalysed by 2-dehydro-3-deoxyphosphogluconate aldolase / (4S)-4-hydroxy-2-oxoglutarate aldolase: eda (FIP56_05755).

Further reactions
  D-Glucose 1-phosphate => UDP-glucose. UTP + D-Glucose 1-phosphate <=> Diphosphate + UDP-glucose (R00289, EC 2.7.7.9). Catalysed by UTP--glucose-1-phosphate uridylyltransferase: galU (FIP56_04775).
  D-Galacturonate <=> D-Tagaturonate (R01983, EC 5.3.1.12). Catalysed by glucuronate isomerase: uxaC.
  D-Ribulose 5-phosphate <=> D-Xylulose 5-phosphate (R01529, EC 5.1.3.1). Catalysed by ribulose-phosphate 3-epimerase: rpe (FIP56_07015).

Modules complete in this genome
  Glucuronate degradation, glucuronate => pyruvate + glyceraldehyde-3P (M00061)
